# Fluorobenzoate degradation - Arthrobacter sp. U41
KEGG pathway aru00364
Organism: Arthrobacter sp. U41 (Prokaryotes > Bacteria > Actinomycetota > Arthrobacter)
Genes are placed on KEGG's reference pathway by orthology. The organism may not use every step.
Class: Metabolism > Xenobiotics biodegradation and metabolism

Reactions:
2-Fluorobenzoate => 2-Fluorocyclohexadiene-cis,cis-1,2-diol-1-carboxylate. 2-Fluorobenzoate + NADH + H+ + Oxygen <=> 2-Fluorocyclohexadiene-cis,cis-1,2-diol-1-carboxylate + NAD+ (R08100, EC 1.14.12.10). Catalysed by benzoate/toluate 1,2-dioxygenase subunit alpha: ASPU41_14640; benzoate/toluate 1,2-dioxygenase subunit beta: ASPU41_14635; benzoate/toluate 1,2-dioxygenase reductase component: ASPU41_14630.
2-Fluorobenzoate => 6-Fluorocyclohexadiene-cis,cis-1,2-diol-1-carboxylate. 2-Fluorobenzoate + NADH + H+ + Oxygen <=> 6-Fluorocyclohexadiene-cis,cis-1,2-diol-1-carboxylate + NAD+ (R08101, EC 1.14.12.10). Catalysed by benzoate/toluate 1,2-dioxygenase subunit alpha: ASPU41_14640; benzoate/toluate 1,2-dioxygenase subunit beta: ASPU41_14635; benzoate/toluate 1,2-dioxygenase reductase component: ASPU41_14630.
3-Fluorocatechol => 2-Fluoro-cis,cis-muconate. 3-Fluorocatechol + Oxygen <=> 2-Fluoro-cis,cis-muconate (R08114, EC 1.13.11.1). Catalysed by catechol 1,2-dioxygenase: ASPU41_05090, ASPU41_14650.
4-Fluorocatechol => 3-Fluoro-cis,cis-muconate. 4-Fluorocatechol + Oxygen <=> 3-Fluoro-cis,cis-muconate (R08115, EC 1.13.11.1). Catalysed by catechol 1,2-dioxygenase: ASPU41_05090, ASPU41_14650.
3-Fluorobenzoate => 3-Fluorocyclohexadiene-cis,cis-1,2-diol-1-carboxylate. 3-Fluorobenzoate + NADH + Oxygen + H+ <=> 3-Fluorocyclohexadiene-cis,cis-1,2-diol-1-carboxylate + NAD+ (R08108, EC 1.14.12.10). Catalysed by benzoate/toluate 1,2-dioxygenase subunit alpha: ASPU41_14640; benzoate/toluate 1,2-dioxygenase subunit beta: ASPU41_14635; benzoate/toluate 1,2-dioxygenase reductase component: ASPU41_14630.
3-Fluorocyclohexadiene-cis,cis-1,2-diol-1-carboxylate => 3-Fluorocatechol. 3-Fluorocyclohexadiene-cis,cis-1,2-diol-1-carboxylate + NAD+ <=> 3-Fluorocatechol + NADH + CO2 + H+ (R08111, EC 1.3.1.25). Catalysed by dihydroxycyclohexadiene carboxylate dehydrogenase: benD (ASPU41_14625).
3-Fluorobenzoate => 5-Fluorocyclohexadiene-cis,cis-1,2-diol-1-carboxylate. 3-Fluorobenzoate + NADH + H+ + Oxygen <=> 5-Fluorocyclohexadiene-cis,cis-1,2-diol-1-carboxylate + NAD+ (R08109, EC 1.14.12.10). Catalysed by benzoate/toluate 1,2-dioxygenase subunit alpha: ASPU41_14640; benzoate/toluate 1,2-dioxygenase subunit beta: ASPU41_14635; benzoate/toluate 1,2-dioxygenase reductase component: ASPU41_14630.
5-Fluorocyclohexadiene-cis,cis-1,2-diol-1-carboxylate => 4-Fluorocatechol. 5-Fluorocyclohexadiene-cis,cis-1,2-diol-1-carboxylate + NAD+ <=> 4-Fluorocatechol + NADH + CO2 + H+ (R08112, EC 1.3.1.25). Catalysed by dihydroxycyclohexadiene carboxylate dehydrogenase: benD.
4-Fluorobenzoate => 4-Fluorocyclohexadiene-cis,cis-1,2-diol-1-carboxylate. 4-Fluorobenzoate + NADH + H+ + Oxygen <=> 4-Fluorocyclohexadiene-cis,cis-1,2-diol-1-carboxylate + NAD+ (R08110, EC 1.14.12.10). Catalysed by benzoate/toluate 1,2-dioxygenase subunit alpha: ASPU41_14640; benzoate/toluate 1,2-dioxygenase subunit beta: ASPU41_14635; benzoate/toluate 1,2-dioxygenase reductase component: ASPU41_14630.
4-Fluorocyclohexadiene-cis,cis-1,2-diol-1-carboxylate => 4-Fluorocatechol. 4-Fluorocyclohexadiene-cis,cis-1,2-diol-1-carboxylate + NAD+ <=> 4-Fluorocatechol + NADH + CO2 + H+ (R08113, EC 1.3.1.25). Catalysed by dihydroxycyclohexadiene carboxylate dehydrogenase: benD.
